One subsystem of Achromobacter xylosoxidans GCA_032703345.1 (cristalzucsd/Achromobacter_xylosoxidans), a genome-scale metabolic model of Achromobacter xylosoxidans: 27 reactions and 13 genes.
The model file names no subsystems; reactions are grouped by the subsystem or pathway that their identifiers have in BiGG, VMH, KEGG or MetaCyc, so a group may be only a fragment of its pathway.

reaction | equation | compartment | EC | gene rule | PMID
Inosine transport via diffusion (extracellular to periplasm) | Inosine [extracellular] ⇌ Inosine [periplasm] | several | - | G_WOB72360__46__1 [WOB72360.1] | -
Coprogen transport via ton system (extracellular) | H+ [periplasm] + Coprogen [extracellular] → H+ [cytoplasm] + Coprogen [periplasm] | several | - | G_WOB74748__46__1 [WOB74748.1] and G_WOB75754__46__1 [WOB75754.1] | -
Ferric-dicitrate transport via ton system (extracellular) | H+ [periplasm] + Fe(III)dicitrate [extracellular] → H+ [cytoplasm] + Fe(III)dicitrate [periplasm] | several | - | G_WOB74748__46__1 [WOB74748.1] | -
Fatty acid (dodecanoate) transport via facilitated irreversible diffusion (extracellular to periplasm) | Dodecanoate (n-C12:0) [extracellular] → Dodecanoate (n-C12:0) [periplasm] | several | - | G_WOB72064__46__1 [WOB72064.1] | -
Tetradecanoate transport via facilitated irreversible diffusion (extracellular to periplasm) | Tetradecanoate (n-C14:0) [extracellular] → Tetradecanoate (n-C14:0) [periplasm] | several | - | G_WOB72064__46__1 [WOB72064.1] | -
Hexadecanoate transport via facilitated irreversible diffusion (extracellular to periplasm) | Hexadecanoate (n-C16:0) [extracellular] → Hexadecanoate (n-C16:0) [periplasm] | several | - | G_WOB72064__46__1 [WOB72064.1] | -
Octadecanoate transport via facilitated irreversible diffusion (extracellular to periplasm) | Octadecanoate (n-C18:0) [extracellular] → Octadecanoate (n-C18:0) [periplasm] | several | - | G_WOB72064__46__1 [WOB72064.1] | -
Octadecenoate (n-C18:1) transport via facilitated irreversible diffusion (extracellular to periplasm) | Octadecenoate (n-C18:1) [extracellular] → Octadecenoate (n-C18:1) [periplasm] | several | - | G_WOB72064__46__1 [WOB72064.1] | -
Tetradecenoate transport via facilitated irreversible diffusion (extracellular to periplasm) | Tetradecenoate (n-C14:1) [extracellular] → Tetradecenoate (n-C14:1) [periplasm] | several | - | G_WOB72064__46__1 [WOB72064.1] | -
Hexadecenoate transport via facilitated irreversible diffusion (extracellular to periplasm) | Hexadecenoate (n-C16:1) [extracellular] → Hexadecenoate (n-C16:1) [periplasm] | several | - | G_WOB72064__46__1 [WOB72064.1] | -
Ferric 2,3-dihydroxybenzoylserine transport via ton system (extracellular) | H+ [periplasm] + Ferric 2,3-dihydroxybenzoylserine [extracellular] → H+ [cytoplasm] + Ferric 2,3-dihydroxybenzoylserine [periplasm] | several | - | (G_WOB75299__46__1 [WOB75299.1] and G_WOB75754__46__1 [WOB75754.1]) or (G_WOB75754__46__1 [WOB75754.1] and G_WOB74292__46__1 [WOB74292.1]) | -
Cob(1)alamin transport via ton system (extermal) | H+ [periplasm] + Cob(I)alamin [extracellular] → H+ [cytoplasm] + Cob(I)alamin [periplasm] | several | - | G_WOB74748__46__1 [WOB74748.1] and G_WOB75754__46__1 [WOB75754.1] | -
Cobinamide transport via ton system (extermal) | H+ [periplasm] + Cobinamide [extracellular] → H+ [cytoplasm] + Cobinamide [periplasm] | several | - | G_WOB74748__46__1 [WOB74748.1] and G_WOB75754__46__1 [WOB75754.1] | -
1-O-methyl-Beta-D-glucuronate via diffusion (extracellular) | 1-O-methyl-Beta-D-glucuronate [extracellular] ⇌ 1-O-methyl-Beta-D-glucuronate [periplasm] | several | - | - | -
Adenosylcobalimin transport via ton system (extermal) | Adenosylcobalamin [extracellular] + H+ [periplasm] → H+ [cytoplasm] + Adenosylcobalamin [periplasm] | several | - | G_WOB74748__46__1 [WOB74748.1] and G_WOB75754__46__1 [WOB75754.1] | -
Glucose transport via diffusion (extracellular to periplasm) | D-Glucose [extracellular] ⇌ D-Glucose [periplasm] | several | - | - | -
Chloramphenicol transport via TolC system | H+ [periplasm] + Chloramphenicol [periplasm] → H+ [cytoplasm] + Chloramphenicol [extracellular] | several | - | G_WOB77027__46__1 [WOB77027.1] and G_WOB74451__46__1 [WOB74451.1] and G_WOB76333__46__1 [WOB76333.1] | -
Fusidic acid transport via TolC system | Fusidic acid [periplasm] + H+ [periplasm] → H+ [cytoplasm] + Fusidic acid [extracellular] | several | - | G_WOB77027__46__1 [WOB77027.1] and G_WOB74451__46__1 [WOB74451.1] and G_WOB76333__46__1 [WOB76333.1] | -
Minocycline transport via TolC system | H+ [periplasm] + Minocycline [periplasm] → H+ [cytoplasm] + Minocycline [extracellular] | several | - | G_WOB77027__46__1 [WOB77027.1] and G_WOB74451__46__1 [WOB74451.1] and G_WOB76333__46__1 [WOB76333.1] | -
Doxorubicin transport via TolC system | H+ [periplasm] + Doxorubicin [periplasm] → H+ [cytoplasm] + Doxorubicin [extracellular] | several | - | G_WOB77027__46__1 [WOB77027.1] and G_WOB74451__46__1 [WOB74451.1] and G_WOB76333__46__1 [WOB76333.1] | -
Tetracycline transport via TolC system | H+ [periplasm] + Tetracycline [periplasm] → H+ [cytoplasm] + Tetracycline [extracellular] | several | - | G_WOB77027__46__1 [WOB77027.1] and G_WOB74451__46__1 [WOB74451.1] and G_WOB76333__46__1 [WOB76333.1] | -
Copper transport out via proton antiport | H+ [extracellular] + Cu+ [cytoplasm] → H+ [cytoplasm] + Cu+ [extracellular] | several | - | G_WOB73695__46__1 [WOB73695.1] and G_WOB74198__46__1 [WOB74198.1] and G_WOB75272__46__1 [WOB75272.1] | -
Fe-enterobactin transport via ton system (extracellular) | Fe-enterobactin [extracellular] + H+ [periplasm] → H+ [cytoplasm] + Fe-enterobactin [periplasm] | several | - | G_WOB71421__46__1 [WOB71421.1] and G_WOB74748__46__1 [WOB74748.1] and G_WOB75754__46__1 [WOB75754.1] | -
Rifampin transport via diffusion (extracellular to periplasm) | Rifampin [extracellular] ⇌ Rifampin [periplasm] | several | - | none (spontaneous) | -
Rifampin transport via TolC system | H+ [periplasm] + Rifampin [periplasm] → H+ [cytoplasm] + Rifampin [extracellular] | several | - | G_WOB77027__46__1 [WOB77027.1] and G_WOB74451__46__1 [WOB74451.1] and G_WOB76333__46__1 [WOB76333.1] | -
Novobiocin transport via diffusion (extracellular to periplasm) | Novobiocin [extracellular] ⇌ Novobiocin [periplasm] | several | - | none (spontaneous) | -
Novobiocin transport via TolC system | Novobiocin [periplasm] + H+ [periplasm] → Novobiocin [extracellular] + H+ [cytoplasm] | several | - | G_WOB77027__46__1 [WOB77027.1] and G_WOB74451__46__1 [WOB74451.1] and G_WOB76333__46__1 [WOB76333.1] | -

Subsystem: Transport, Outer Membrane